One subsystem of 2702.514 (emmamglass/ProbioticsAndWomensHealth), a genome-scale metabolic model of Gardnerella vaginalis: 4 reactions and 2 genes.
The model file names no subsystems; reactions are grouped by the subsystem or pathway that their identifiers have in BiGG, VMH, KEGG or MetaCyc, so a group may be only a fragment of its pathway.
Gene identifiers with a prefix, such as abs:AZOBR_p1130155, appear to be sequence matches in KEGG and can belong to other species.

reaction | equation | compartment | EC | gene rule | PMID
4-Glutathionyl Cyclophosphamide Hydrolase | Aldophosphamide + GSH <-> 4-Glutathionyl cyclophosphamide + H2O | cytosol | 2.5.1.18 | abs:AZOBR_p1130155 | -
2-phenyl-1,3-propanediol monocarbamate:NAD+ oxidoreductase | 2-Phenyl-1,3-propanediol monocarbamate + NAD <-> 3-Carbamoyl-2-phenylpropionaldehyde + NADH + H+ | cytosol | 1.1.1.1 | gvg:HMPREF0421_20841 | -
4-hydroxy-5-phenyltetrahydro-1,3-oxazin-2-one:NAD+ oxidoreductase | 4-Hydroxy-5-phenyltetrahydro-1,3-oxazin-2-one + NAD -> 5-Phenyl-1,3-oxazinane-2,4-dione + NADH + H+ | cytosol | 1.1.1.1 | gvg:HMPREF0421_20841 | -
alcophosphamide:NAD+ oxidoreductase | NADH + H+ + Aldophosphamide <-> Alcophosphamide + NAD | cytosol | 1.1.1.1 | gvg:HMPREF0421_20841 | -

Subsystem: Drug metabolism - cytochrome P450